Heriocheircanceri (maureencarey/paradigm): Glycine, serine and threonine metabolism
Organism: an organism or community that the file does not name
3 reactions and 2 genes.
The model file names no subsystems; reactions are grouped by the subsystem or pathway that their identifiers have in BiGG, VMH, KEGG or MetaCyc, so a group may be only a fragment of its pathway.

1. 5 aminolevulinate synthase (ALASmc), EC 2.3.1.37
   Glycine + H+ + Succinyl-CoA -> 5-Amino-4-oxopentanoate + CO2 + CoA  (cytoplasm)
   Genes: A0H76_1064-t39_1-p1

2. Glycolate dehydrogenase (GCLDHc)
   Oxidized ferredoxin + Glycolate -> Reduced ferredoxin + Glyoxylate  (cytoplasm)
   Genes: A0H76_544-t39_1-p1

3. Aldose reductase (ALR), EC 1.2.1.49
   H2O + Methylglyoxal + NADP+ -> 2 H+ + NADPH + Pyruvate  (cytoplasm)

Genes: A0H76_1064-t39_1-p1, A0H76_544-t39_1-p1